anhydromuropeptides recycling II in Alteromonas macleodii
Subsystem of GEM-MIT1002_Prokka_SEED_model (C-CoMP-STC/GEM-mit1002), a genome-scale metabolic model of Alteromonas macleodii. It holds 4 reactions and 7 genes.
The model file names no subsystems; reactions are grouped by the subsystem or pathway that their identifiers have in BiGG, VMH, KEGG or MetaCyc, so a group may be only a fragment of its pathway.

1. murein hydrolase, EC 3.5.1.28
   H2O + GlcNAc-1,6-anhMurNAc-L-Ala-gamma-D-Glu-DAP-D-Ala <-> N-acetyl-beta-D-glucosamine(anhydrous)-N-acetylmuramate + L-Ala-gamma-D-Glu-DAP-D-Ala  (cytosol_0)
   Genes: MIT1002_03006 or MIT1002_03791

2. RXN0-5226, EC 3.2.1.52
   H2O + N-acetyl-beta-D-glucosamine(anhydrous)-N-acetylmuramate -> N-Acetyl-beta-D-glucosamine + (2R)-2-{[(1R,2S,3R,4R,5R)-4-acetamido-2-hydroxy-6,8-dioxabicyclo[3.2.1]oct-3-yl]oxy}propanoate  (cytosol_0)
   Genes: MIT1002_01643 or MIT1002_03840 or MIT1002_00540

3. ATP 1 6 anhydro N acetylmuramate 6 phosphotransferase, EC 2.7.1.170
   H2O + ATP + (2R)-2-{[(1R,2S,3R,4R,5R)-4-acetamido-2-hydroxy-6,8-dioxabicyclo[3.2.1]oct-3-yl]oxy}propanoate <-> ADP + H+ + 2-acetamido-3-O-[(1R)-1-carboxylatoethyl]-2-deoxy-6-O-phosphonato-beta-D-glucopyranose  (cytosol_0)
   Genes: MIT1002_03153

4. rxn41830_c0, EC 6.3.2.45
   ATP + UDP-MurNAc + L-Ala-D-Glu-meso-A2pm <-> ADP + Phosphate + H+ + UDP-N-acetylmuramoyl-L-alanyl-D-gamma-glutamyl-meso-2-6-diaminopimelate  (cytosol_0)
   Genes: MIT1002_00168

Genes: MIT1002_03153, MIT1002_03006, MIT1002_03791, MIT1002_01643, MIT1002_03840, MIT1002_00540, MIT1002_00168